AGORA2 Comamonas testosteroni ATCC 11996: Beta-alanine metabolism
Organism: Comamonas testosteroni ATCC 11996
5 reactions and 4 genes.

1. Aminobutyraldehyde Dehydrogenase, EC 1.2.1.-, 1.2.1.19, 1.2.1.3
   4-Aminobutanal + H2O + NAD+ -> 4-Aminobutanoate + 2 H+ + NADH  (cytosol)
   Genes: CTATCC11996_RS02170 or CTATCC11996_RS00300

2. 4-Aminobutyraldehyde:nad[c]+ oxidoreductase, EC 1.2.1.3
   4-Aminobutanal + H2O + NADP+ <-> 4-Aminobutanoate + 2 H+ + NADPH  (cytosol)
   Genes: CTATCC11996_RS00300 or CTATCC11996_RS02170

3. Aspartate 1-Decarboxylase, EC 4.1.1.11, 4.1.1.15
   L-aspartate + H+ -> beta-alanine + CO2  (cytosol)
   Genes: CTATCC11996_RS02520

4. B-alanine-pyruvate aminotransferase, EC 2.6.1.18
   beta-alanine + Pyruvate <-> L-alanine + 3-oxopropanoate  (cytosol)
   Genes: CTATCC11996_RS01695

5. Beta-Aminopropion Aldehyde:NAD+ Oxidoreductase
   beta-Aminopropion aldehyde + H2O + NAD+ -> beta-alanine + 2 H+ + NADH  (cytosol)
   Genes: CTATCC11996_RS02170 or CTATCC11996_RS00300